Oxidative Phosphorylation in Nitratifractor salsuginis DSM 16511
Subsystem of KBase model GCF_000186245.1, a genome-scale metabolic model of Nitratifractor salsuginis DSM 16511. It holds 5 reactions and 22 genes.
The model file names no subsystems; reactions are grouped by the subsystem or pathway that their identifiers have in BiGG, VMH, KEGG or MetaCyc, so a group may be only a fragment of its pathway.

- 2 H+ [cytosol] + H2 [cytosol] + Ubiquinone-8 [cytosol] => 2 H+ [extracellular space] + Ubiquinol-8 [cytosol]. hydrogenase (ubiquinone-8: 2 protons) (EC 1.18.99.1), encoded by NITSA_RS09315 and NITSA_RS00395 and NITSA_RS09320 and NITSA_RS09295 and NITSA_RS03055 and NITSA_RS09300.
- FADH2 + Ubiquinone-8 => FAD + H+ + Ubiquinol-8 in the cytosol. succinate dehyrdogenase, encoded by NITSA_RS05455 and NITSA_RS06660 and NITSA_RS01235 and NITSA_RS01230 and NITSA_RS05460 and NITSA_RS06655.
- 2 H+ [cytosol] + Nitrate [cytosol] + Menaquinol 8 [cytosol] <=> H2O [cytosol] + 2 H+ [extracellular space] + Nitrite [cytosol] + Menaquinone 8 [cytosol]. Nitrate reductase (Menaquinol-8), encoded by NITSA_RS08130.
- 2 H+ [cytosol] + Nitrate [cytosol] + Ubiquinol-8 [cytosol] => H2O [cytosol] + 2 H+ [extracellular space] + Nitrite [cytosol] + Ubiquinone-8 [cytosol]. Nitrate reductase (Ubiquinol-8) (EC 1.7.99.4), encoded by NITSA_RS08130 or (NITSA_RS08120 and NITSA_RS02560 and NITSA_RS02545 and NITSA_RS08125 and NITSA_RS08115).
- 0.5 O2 [cytosol] + 2 H+ [cytosol] + Menaquinol 8 [cytosol] => H2O [cytosol] + 2 H+ [extracellular space] + Menaquinone 8 [cytosol]. cytochrome oxidase bd (menaquinol-8: 2 protons), encoded by NITSA_RS09390 or NITSA_RS03055 or NITSA_RS09395 or NITSA_RS03050 or NITSA_RS05450.